A KEGG organism pathway
Organism: Pseudomonas sp. HS6 (Prokaryotes > Bacteria > other Gammaproteobacteria > Pseudomonas)
The steps and any description are KEGG's general ones. This genome's genes are matched to them by orthology.

Reaction sequence 1:
1) Sulfate => Adenylyl sulfate. ATP + Sulfate <=> Diphosphate + Adenylyl sulfate (R00529, EC 2.7.7.4). Catalysed by bifunctional enzyme CysN/CysC: cysN (JJN09_02950); sulfate adenylyltransferase subunit 2: cysD (JJN09_02955).
2) Adenylyl sulfate => 3'-Phosphoadenylyl sulfate. ATP + Adenylyl sulfate <=> ADP + 3'-Phosphoadenylyl sulfate (R00509, EC 2.7.1.25). Catalysed by adenylylsulfate kinase: cysC (JJN09_17715); bifunctional enzyme CysN/CysC: cysN.
3) 3'-Phosphoadenylyl sulfate => Sulfite. Thioredoxin + 3'-Phosphoadenylyl sulfate <=> Thioredoxin disulfide + Sulfite + Adenosine 3',5'-bisphosphate (R02021, EC 1.8.4.8). Catalysed by phosphoadenosine phosphosulfate reductase: JJN09_27345.
4) Sulfite => Hydrogen sulfide. Hydrogen sulfide + 3 NADP+ + 3 H2O <=> Sulfite + 3 NADPH + 3 H+ (R00858, EC 1.8.1.2). Catalysed by sulfite reductase (NADPH) flavoprotein alpha-component: JJN09_03350; sulfite reductase (NADPH) hemoprotein beta-component: JJN09_04190, JJN09_06745.

Name of this pathway: Sulfur cycle - Pseudomonas sp. HS6
KEGG pathway pshs01320
Class: Pathway map

Sulfur is one of the six most common chemical elements CHNOPS that constitute living organisms. This map shows a biogeochemical cycle of sulfur compounds and how different microorganisms are responsible for chemical transformations under different environments including atmospheric, hydrospheric and lithospheric environments. Details of chemical reactions and responsible enzymes are shown in map00920 for Sulfur metabolism. Here chemical transformations are represented by KEGG modules, including sulfur reduction from elemental sulfur to hydrogen sulfide by sulfur-reducing bacteria and archaea, sulfide oxidation from hydrogen sulfide to elemental sulfur by sulfur-oxidizing phototrophs, sulfur oxidataion from thiosulfate to sulfate by sulfur-oxidizing chemotrophs, dissimilatory sulfate reduction by sulfate-reducing bacteria and archaea, and assimilatory sulfate reduction by both prokaryotes and eukaryotes excluding animals.

Modules complete in this genome:
Cysteine biosynthesis, serine => cysteine (M00021)
Assimilatory sulfate reduction, sulfate => H2S (M00176)
